iMK1208 (Sco-GEM): Histidine metabolism
Organism: Streptomyces coelicolor A3(2)
13 reactions and 16 genes.
The model file names no subsystems; reactions are grouped by the subsystem or pathway that their identifiers have in BiGG, VMH, KEGG or MetaCyc, so a group may be only a fragment of its pathway.

1. Imidazole-glycerol-3-phosphate synthase, EC 2.4.2.-, 4.1.3.-, 4.3.2.
   L-Glutamine + 5-[(5-phospho-1-deoxyribulos-1-ylamino)methylideneamino]-1-(5-phosphoribosyl)imidazole-4-carboxamide => 5-Amino-1-(5-Phospho-D-ribosyl)imidazole-4-carboxamide + D-erythro-1-(Imidazol-4-yl)glycerol 3-phosphate + L-Glutamate + H+  (cytoplasm)
   Genes: SCO2048 and SCO2051

2. imidazoleglycerol-phosphate dehydratase, EC 4.2.1.19
   D-erythro-1-(Imidazol-4-yl)glycerol 3-phosphate => H2O + 3-(Imidazol-4-yl)-2-oxopropyl phosphate  (cytoplasm)
   Genes: SCO2052

3. histidinol-phosphate transaminase, EC 2.6.1.9
   L-Glutamate + 3-(Imidazol-4-yl)-2-oxopropyl phosphate => 2-Oxoglutarate + L-Histidinol phosphate  (cytoplasm)
   Genes: SCO1859 or SCO2053 or SCO3944

4. histidinol-phosphatase, EC 3.1.3.15
   H2O + L-Histidinol phosphate => L-Histidinol + Phosphate  (cytoplasm)
   Genes: SCO5208

5. histidinol dehydrogenase, EC 1.1.1.23
   H2O + L-Histidinol + 2 Nicotinamide adenine dinucleotide => 3 H+ + L-Histidine + 2 Nicotinamide adenine dinucleotide - reduced  (cytoplasm)
   Genes: SCO2054

6. histidase
   L-Histidine => Ammonium + Urocanate  (cytoplasm)
   Genes: SCO4932

7. urocanase, EC 4.2.1.49
   H2O + Urocanate => 4-Imidazolone-5-propanoate  (cytoplasm)
   Genes: SCO3073

8. imidazolonepropionase, EC 3.5.2, 3.5.2.7
   4-Imidazolone-5-propanoate + H2O => N-Formimidoyl-L-glutamate + H+  (cytoplasm)
   Genes: SCO3070

9. formimidoylglutamase, EC 3.5.3.8
   N-Formimidoyl-L-glutamate + H2O + H+ => Formamide + L-Glutamate  (cytoplasm)

10. phosphoribosylpyrophosphate synthetase, EC 2.7.6.1
   ATP + alpha-D-Ribose 5-phosphate <=> AMP + H+ + 5-Phospho-alpha-D-ribose 1-diphosphate  (cytoplasm)
   Genes: SCO0782 or SCO3123

11. ATP phosphoribosyltransferase, EC 2.4.2.17
   ATP + 5-Phospho-alpha-D-ribose 1-diphosphate => Diphosphate + 1-(5-Phosphoribosyl)-ATP  (cytoplasm)
   Genes: SCO1438

12. phosphoribosyl-ATP pyrophosphatase, EC 3.6.1.31
   H2O + 1-(5-Phosphoribosyl)-ATP => H+ + Diphosphate + 1-(5-Phosphoribosyl)-AMP  (cytoplasm)
   Genes: SCO1439

13. phosphoribosyl-AMP cyclohydrolase, EC 3.5.4.19
   H2O + 1-(5-Phosphoribosyl)-AMP => 1-(5-Phosphoribosyl)-5-[(5-phosphoribosylamino)methylideneamino]imidazole-4-carboxamide  (cytoplasm)
   Genes: SCO2044